One subsystem of KBase model GCF_000025005.1, a genome-scale metabolic model of Thermobaculum terrenum ATCC BAA-798: 11 reactions and 26 genes.
The model file names no subsystems; reactions are grouped by the subsystem or pathway that their identifiers have in BiGG, VMH, KEGG or MetaCyc, so a group may be only a fragment of its pathway.

- UDP-glucose <=> UDP-galactose in the cytosol. UDPglucose 4-epimerase (EC 5.1.3.2), encoded by TTER_RS09385 and TTER_RS14055 and TTER_RS14235 and TTER_RS08790 and TTER_RS06710 and TTER_RS14835 and TTER_RS13110 and TTER_RS11190 and TTER_RS01945. KEGG R00291.
- UTP + D-Galactose 1-phosphate <=> PPi + UDP-galactose in the cytosol. UTP:alpha-D-galactose-1-phosphate uridylyltransferase (EC 2.7.7.10), encoded by TTER_RS02750 and TTER_RS11185. KEGG R00502.
- NAD + Galactitol 1-phosphate <=> NADH + H+ + D-Tagatose 6-phosphate in the cytosol. Galactitol-1-phosphate:NAD oxidoreductase (EC 1.1.1.-, 1.1.1.251), encoded by TTER_RS11515. KEGG R05571.
- ATP + D-Tagatose 6-phosphate <=> ADP + H+ + D-Tagatose 1,6-biphosphate in the cytosol. ATP:D-tagatose-6-phosphate 1-phosphotransferase (EC 2.7.1.11, 2.7.1.144, 2.7.1.56), encoded by TTER_RS00690 or TTER_RS09120. KEGG R03236.
- D-Tagatose 1,6-biphosphate <=> Glycerone-phosphate + Glyceraldehyde3-phosphate in the cytosol. D-tagatose 1,6-bisphosphate D-glyceraldehyde-3-phosphate-lyase (glycerone-phosphate-forming) (EC 4.1.2.40), encoded by TTER_RS06290. KEGG R01069.
- H2O + Stachyose => Galactose + Melitose in the cytosol. a-galactosidase (stachyose) (EC 3.2.1.22), encoded by TTER_RS00685 and TTER_RS13160 and TTER_RS15045 and TTER_RS12650 and TTER_RS12290 and TTER_RS11770 and TTER_RS12645 and TTER_RS01080. KEGG R06152.
- H2O + Melibiose <=> D-Glucose + Galactose in the cytosol. melibiose galactohydrolase (EC 3.2.1.22), encoded by TTER_RS00685 and TTER_RS13160 and TTER_RS15045 and TTER_RS12650 and TTER_RS12290 and TTER_RS12645 and TTER_RS11770 and TTER_RS01080. KEGG R06091.
- ATP + Galactose <=> ADP + H+ + D-Galactose 1-phosphate in the cytosol. ATP:D-galactose 1-phosphotransferase (EC 2.7.1.6), encoded by TTER_RS02745 and TTER_RS11175. KEGG R01092.
- H2O + Melitose => Sucrose + Galactose in the cytosol. Raffinose galactohydrolase (EC 3.2.1.22), encoded by TTER_RS00685 and TTER_RS13160 and TTER_RS15045 and TTER_RS11770 and TTER_RS12645 and TTER_RS12290 and TTER_RS12650 and TTER_RS01080. KEGG R06070.
- H2O + Melitose => D-Fructose + Melibiose in the cytosol. Raffinose fructohydrolase (EC 3.2.1.26), encoded by TTER_RS11675. KEGG R06100.
- H2O + Manninotriose => Galactose + Melibiose in the cytosol. rxn03838 (EC 3.2.1.22), encoded by TTER_RS00685 and TTER_RS13160 and TTER_RS15045 and TTER_RS12650 and TTER_RS11770 and TTER_RS12645 and TTER_RS12290 and TTER_RS01080. KEGG R06096.

Genes: TTER_RS00690, TTER_RS09120, TTER_RS09385, TTER_RS14055, TTER_RS14235, TTER_RS08790, TTER_RS06710, TTER_RS14835, TTER_RS13110, TTER_RS11190, TTER_RS01945, TTER_RS06290, TTER_RS00685, TTER_RS13160, TTER_RS15045, TTER_RS12650, TTER_RS12290, TTER_RS12645, TTER_RS11770, TTER_RS01080, TTER_RS11515, TTER_RS02750, TTER_RS11185, TTER_RS11675, TTER_RS02745, TTER_RS11175

Subsystem: Galactose metabolism